Shewanella_baltica_S4_bc04_testmultiplegenomes (TheMEMOLab/SalmonMicrobialGenomeAtlas_SMGA): Nucleotide salvage pathway
Organism: Shewanella baltica
4 reactions and 4 genes.

- Adenine + 5-Phospho-alpha-D-ribose 1-diphosphate => AMP + Diphosphate in the cytosol. Adenine Phosphoribosyltransferase (EC 2.4.2.7, 2.4.2.8), encoded by Shewanella_baltica_S4_bc04__testmultiplegenomes.RAST.CDS.2364.
- Guanine + 5-Phospho-alpha-D-ribose 1-diphosphate => GMP + Diphosphate in the cytosol. Guanine Phosphoribosyltransferase (EC 2.4.2.22, 2.4.2.7, 2.4.2.8), encoded by Shewanella_baltica_S4_bc04__testmultiplegenomes.RAST.CDS.1003 or Shewanella_baltica_S4_bc04__testmultiplegenomes.RAST.CDS.1091.
- Hypoxanthine + 5-Phospho-alpha-D-ribose 1-diphosphate => IMP + Diphosphate in the cytosol. Hypoxanthine Phosphoribosyltransferase (Hypoxanthine) (EC 2.4.2.8), encoded by Shewanella_baltica_S4_bc04__testmultiplegenomes.RAST.CDS.1003 or Shewanella_baltica_S4_bc04__testmultiplegenomes.RAST.CDS.1091.
- 5-Phospho-alpha-D-ribose 1-diphosphate + uracil => Diphosphate + UMP in the cytosol. uracil phosphoribosyltransferase (EC 2.4.2.9), encoded by Shewanella_baltica_S4_bc04__testmultiplegenomes.RAST.CDS.3493.

Genes: Shewanella_baltica_S4_bc04__testmultiplegenomes.RAST.CDS.2364, Shewanella_baltica_S4_bc04__testmultiplegenomes.RAST.CDS.1003, Shewanella_baltica_S4_bc04__testmultiplegenomes.RAST.CDS.1091, Shewanella_baltica_S4_bc04__testmultiplegenomes.RAST.CDS.3493